Nucleotides and nucleic acids in an organism or community that the file does not name
Subsystem of SRR9274634.asm1 (Gibbons-Lab/2021_microbiome_course_data), a genome-scale metabolic model of an organism or community that the file does not name. It holds 4 reactions and 3 genes.
The model file names no subsystems; reactions are grouped by the subsystem or pathway that their identifiers have in BiGG, VMH, KEGG or MetaCyc, so a group may be only a fragment of its pathway.

reaction | equation | compartment | EC | gene rule | PMID
3  nucleotidase  guanosine 3  phosphate | Guanosine 3 phosphate + H2O <=> Guanosine + Phosphate | cytosol | 3.1.3.6 | k141_132_11 | -
Deoxycytidine kinase | ATP + Deoxycytidine => ADP + DCMP + H+ | cytosol | 2.7.1.145, 2.7.1.213, 2.7.1.74 | k141_187_27 | -
Phosphoribosylformylglycinamidine synthase | ATP + N2-Formyl-N1-(5-phospho-D-ribosyl)glycinamide + L-Glutamine + H2O => ADP + 2-(Formamido)-N1-(5-phospho-D-ribosyl)acetamidine + L-Glutamate + 2 H+ + Phosphate | cytosol | 6.3.5.3 | k141_171_7 | -
Uricase | 2 H2O + O2 + Urate => Allantoin + CO2 + Hydrogen peroxide | cytosol | 1.7.3.3 | - | -

Genes: k141_132_11, k141_187_27, k141_171_7